Arginine and proline metabolism in Bifidobacteriaceae bacterium NR017
Subsystem of 2021361.5 (emmamglass/Gardnerella_Pangenome), a genome-scale metabolic model of Bifidobacteriaceae bacterium NR017. It holds 16 reactions and 13 genes.
The model file names no subsystems; reactions are grouped by the subsystem or pathway that their identifiers have in BiGG, VMH, KEGG or MetaCyc, so a group may be only a fragment of its pathway.
The model names genes by KEGG entries, such as gva:HMPREF0424_1220. These are probably homologs, not this organism's own genes.

reaction | equation | compartment | EC | gene rule | PMID
L-erythro-4-Hydroxyglutamate:2-oxoglutarate aminotransferase | 2-Oxoglutarate + (2S,4R)-2-amino-4-hydroxypentanedioate <=> (2R)-2-hydroxy-4-oxopentanedioate + L-Glutamate | cytosol | 2.6.1.1, 2.6.1.23 | gva:HMPREF0424_1220 | -
ATP-L-glutamate 5-phosphotransferase | ATP + L-Glutamate <=> L-Glutamyl 5-phosphate + ADP | cytosol | 2.7.2.11 | gva:HMPREF0424_1221 | -
Glutamate-5-Semialdehyde Dehydrogenase, Glyoxysome | NADPH + H+ + L-Glutamyl 5-phosphate => L-Glutamate5-semialdehyde + NADP + Phosphate | cytosol | 1.2.1.41 | gva:HMPREF0424_1018 | -
Creatinine amidohydrolase | Creatinine + H2O <=> Creatine | cytosol | 3.5.2.10 | crs:FQB35_12790 | -
Acetyl-Coa:Putrescine N-Acetyltransferase | Putrescine + Acetyl-CoA => N-Acetylputrescine + CoA + H+ | cytosol | 2.3.1.57 | vmi:AL543_00640 | -
4-Guanidinobutanamide amidohydrolase | 4-Guanidinobutanamide + H2O => 4-Guanidinobutanoate + NH3 | cytosol | 3.5.1.4 | vei:Veis_0353 or lagg:B0E33_10030 | -
rxn05124 | O2 + gamma-L-Glutamylputrescine + H2O => gamma-glutamyl-gamma-butyraldehyde + H2O2 + NH3 | cytosol | 1.4.3.-, 1.4.3.M3 | bac:BamMC406_5161 | -
HPROa | trans-4-Hydroxy-L-proline + NAD <=> 3-Hydroxy-L-1-pyrroline-5-carboxylate + NADH + 2 H+ | cytosol | 1.5.1.2 | gva:HMPREF0424_0647 | -
L-hydroxyproline dehydrogenase (NADP) | NADP + trans-4-Hydroxy-L-proline <=> NADPH + 2 H+ + 3-Hydroxy-L-1-pyrroline-5-carboxylate | cytosol | 1.5.1.2 | gva:HMPREF0424_0647 | -
L-Arginine amidinohydrolase | L-Arginine + H2O <=> Ornithine + Urea | cytosol | 3.5.3.1 | - | -
Carbamoyl-phosphate:L-ornithine carbamoyltransferase | Ornithine + Carbamoylphosphate => Citrulline + Phosphate + H+ | cytosol | 2.1.3.3 | stq:Spith_0607 | -
L-Ornithine Ammonia-Lyase (Cyclizing; L-Proline-Forming) | Ornithine => L-Proline + NH3 | cytosol | 4.3.1.12 | car:cauri_1343 | -
Proline Racemase | L-Proline => D-Proline | cytosol | 5.1.1.4 | hdi:HDIA_0807 | -
rxn05776 | L-Proline => H2O | cytosol | 3.4.11.5 | rsa:RSal33209_1811 | -
1-pyrroline-5-carboxylate reductase | NADP + L-Proline <=> 1-Pyrroline-5-carboxylate + NADPH + 2 H+ | cytosol | 1.5.1.2 | gva:HMPREF0424_0647 | -
1-pyrroline-5-carboxylate reductase | NAD + L-Proline <=> NADH + 2 H+ + 1-Pyrroline-5-carboxylate | cytosol | 1.5.1.2 | gva:HMPREF0424_0647 | -

Genes: gva:HMPREF0424_1220, gva:HMPREF0424_1221, hdi:HDIA_0807, gva:HMPREF0424_1018, crs:FQB35_12790, vmi:AL543_00640, stq:Spith_0607, car:cauri_1343, vei:Veis_0353, lagg:B0E33_10030, bac:BamMC406_5161, rsa:RSal33209_1811, gva:HMPREF0424_0647